Path2Models BMID000000141445: Streptomycin biosynthesis
Organism: Rhodobacter sphaeroides (strain ATCC 17029 / ATH 2.4.9)
9 reactions and 25 genes.
The model assigns no subsystems; reactions are grouped by the KEGG pathway of their KEGG reaction, so a group may be only a fragment of its pathway. Arrows are two-way because the pipeline did not curate directions.

1. ATP:D-glucose 6-phosphotransferase, EC 2.7.1.1, 2.7.1.2
   H(+) + beta-D-glucose 6-phosphate(2-) + ADP <=> ATP + D-glucopyranose  (intracellular)
   Genes: Rsph17029_1521
   KEGG R00299

2. dTDP-6-deoxy-L-talose:NADP+ 4-oxidoreductase, EC 1.1.1.133, 1.1.1.134
   H(+) + dTDP-4-dehydro-6-deoxy-L-mannose(2-) + NADPH <=> NADP(+) + dTDP-6-deoxy-beta-L-mannose  (intracellular)
   Genes: Rsph17029_4077 or MetaCyc_GHC8_4146_MONOMER
   KEGG R02776, R02777

3. dTDP-4-dehydro-6-deoxy-D-glucose 3,5-epimerase, EC 5.1.3.13
   dTDP-4-dehydro-6-deoxy-L-mannose(2-) <=> dTDP-4-dehydro-6-deoxy-alpha-D-glucose  (intracellular)
   Genes: Rsph17029_1653 or Rsph17029_4079 or MetaCyc_GHC8_1680_MONOMER or MetaCyc_GHC8_4148_MONOMER
   KEGG R06514

4. dTDPglucose 4,6-hydro-lyase, EC 4.2.1.46
   H2O + dTDP-4-dehydro-6-deoxy-alpha-D-glucose <=> dTDP-alpha-D-glucose  (intracellular)
   Genes: Rsph17029_1794 or Rsph17029_2166 or Rsph17029_3681 or Rsph17029_4078 or MetaCyc_GHC8_4147_MONOMER
   KEGG R06513

5. dTTP:alpha-D-glucose-1-phosphate thymidylyltransferase, EC 2.7.7.24, 2.7.7.33
   H(+) + diphosphate(3-) + dTDP-alpha-D-glucose <=> H(+) + dTTP(3-) + alpha-D-glucose 1-phosphate(2-)  (intracellular)
   Genes: Rsph17029_4076 or MetaCyc_GHC8_4145_MONOMER
   KEGG R02328

6. alpha-D-Glucose 1-phosphate 1,6-phosphomutase, EC 5.4.2.2, 5.4.2.5
   beta-D-glucose 6-phosphate(2-) <=> alpha-D-glucose 1-phosphate(2-)  (intracellular)
   Genes: Rsph17029_1529
   KEGG R08639

7. myo-Inositol:NAD+ 2-oxidoreductase, EC 1.1.1.18
   H(+) + NADH(2-) + 2,4,6/3,5-pentahydroxycyclohexanone <=> myo-inositol + NAD(+)  (intracellular)
   Genes: Rsph17029_3405 or Rsph17029_4015
   KEGG R01183

8. 1D-myo-Inositol 3-phosphate phosphohydrolase, EC 3.1.3.25
   H2O + 1D-myo-inositol 3-phosphate(2-) <=> myo-inositol + phosphate  (intracellular)
   Genes: Rsph17029_0841 or Rsph17029_2304 or Rsph17029_2576 or MetaCyc_GHC8_105_MONOMER or MetaCyc_GHC8_553_MONOMER or MetaCyc_GHC8_858_MONOMER or MetaCyc_GHC8_2616_MONOMER or MetaCyc_GHC8_2341_MONOMER
   KEGG R01187

9. 1D-myo-inositol-3-phosphate lyase (isomerizing), EC 5.5.1.4
   beta-D-glucose 6-phosphate(2-) <=> 1D-myo-inositol 3-phosphate(2-)  (intracellular)
   KEGG R07324